NAD salvage pathway III (to nicotinamide riboside) in an organism or community that the file does not name
Subsystem of Fischerella-sp-NIES-3754 (paromita98/RECONSTRUCTION-OF-GENOME-SCALE-METABOLIC-MODEL), a genome-scale metabolic model of an organism or community that the file does not name. It holds 17 reactions and 1 gene.

1. NAD+ phosphohydrolase (rxn00076_c0), EC 3.6.1.23, 3.6.1.9, 3.6.1.19
   H2O + NAD → 2 H+ + AMP + Nicotinamide ribonucleotide  (cytosol)
   KEGG R00103; MetaNetX MNXR101861

2. Nicotinamide ribonucleotide phosphohydrolase (rxn01670_c0), EC 3.1.3.5
   H2O + Nicotinamide ribonucleotide → Phosphate + N-Ribosylnicotinamide  (cytosol)
   Genes: NZ_AP017305_1_5459345_5458563
   KEGG R02323; MetaNetX MNXR101970

3. Adenosine 5'-monophosphate phosphohydrolase (rxn00132_c0), EC 3.1.3.5
   H2O + AMP → Phosphate + Adenosine  (cytosol)
   Genes: NZ_AP017305_1_5459345_5458563
   KEGG R00183; MetaNetX MNXR102037

4. Cytidine-5'-monophosphate phosphohydrolase (rxn00363_c0), EC 3.1.3.5
   H2O + CMP → Phosphate + Cytidine  (cytosol)
   Genes: NZ_AP017305_1_5459345_5458563
   KEGG R00511; MetaNetX MNXR102034

5. Uridine 5'-monophosphate phosphohydrolase (rxn00708_c0), EC 3.1.3.5
   H2O + UMP → Phosphate + Uridine  (cytosol)
   Genes: NZ_AP017305_1_5459345_5458563
   KEGG R00963; MetaNetX MNXR102032

6. Inosine 5'-monophosphate phosphohydrolase (rxn00831_c0), EC 3.1.3.5
   H2O + IMP → Phosphate + Inosine  (cytosol)
   Genes: NZ_AP017305_1_5459345_5458563
   KEGG R01126; MetaNetX MNXR102030

7. Guanosine 5'-monophosphate phosphohydrolase (rxn00913_c0), EC 3.1.3.5
   H2O + GMP → Phosphate + Guanosine  (cytosol)
   Genes: NZ_AP017305_1_5459345_5458563
   KEGG R01227; MetaNetX MNXR100381

8. Thymidylate 5'-phosphohydrolase (rxn01145_c0), EC 3.1.3.5
   H2O + dTMP → Phosphate + Thymidine  (cytosol)
   Genes: NZ_AP017305_1_5459345_5458563
   KEGG R01569; MetaNetX MNXR102035

9. 2'-Deoxycytidine 5'-monophosphate phosphohydrolase (rxn01218_c0), EC 3.1.3.5
   H2O + dCMP → Phosphate + Deoxycytidine  (cytosol)
   Genes: NZ_AP017305_1_5459345_5458563
   KEGG R01664; MetaNetX MNXR102033

10. 2'-Deoxyguanosine 5'-monophosphate phosphohydrolase (rxn01445_c0), EC 3.1.3.5
   H2O + dGMP → Phosphate + Deoxyguanosine  (cytosol)
   Genes: NZ_AP017305_1_5459345_5458563
   KEGG R01968; MetaNetX MNXR102038

11. 2'-Deoxyadenosine 5'-monophosphate phosphohydrolase (rxn01507_c0), EC 3.1.3.5
   H2O + dAMP → Phosphate + Deoxyadenosine  (cytosol)
   Genes: NZ_AP017305_1_5459345_5458563
   KEGG R02088; MetaNetX MNXR102036

12. 2'-Deoxyuridine 5'-monophosphate phosphohydrolase (rxn01521_c0), EC 3.1.3.5
   H2O + dUMP → Phosphate + Deoxyuridine  (cytosol)
   Genes: NZ_AP017305_1_5459345_5458563
   KEGG R02102; MetaNetX MNXR102028

13. Xanthosine 5'-phosphate phosphohydrolase (rxn01961_c0), EC 3.1.3.5
   H2O + XMP → Phosphate + Xanthosine  (cytosol)
   Genes: NZ_AP017305_1_5459345_5458563
   KEGG R02719; MetaNetX MNXR102029

14. Deamino-NAD+ nucleotidohydrolase (rxn02154_c0), EC 3.6.1.23, 3.6.1.9, 3.6.1.19
   H2O + Deamido-NAD → 2 H+ + AMP + Nicotinate ribonucleotide  (cytosol)
   KEGG R03004; MetaNetX MNXR97624

15. Nicotinate D-ribonucleotide phosphohydrolase (rxn02400_c0), EC 3.1.3.5
   H2O + Nicotinate ribonucleotide → Phosphate + Nicotinate D-ribonucleoside  (cytosol)
   Genes: NZ_AP017305_1_5459345_5458563
   KEGG R03346; MetaNetX MNXR102027

16. 5'-ribonucleotide phosphohydrolase (rxn05050_c0), EC 3.1.3.5
   H2O + 5'-Ribonucleotide → Phosphate + H+ + Ribonucleoside  (cytosol)
   Genes: NZ_AP017305_1_5459345_5458563
   KEGG R07297; MetaNetX MNXR110972

17. 5'-nucleotidase (dIMP) (rxn09010_c0), EC 3.1.3.5
   H2O + dIMP → Phosphate + Deoxyinosine  (cytosol)
   Genes: NZ_AP017305_1_5459345_5458563